De Novo Triacylglycerol Biosynthesis TG(24:1(15Z)/18:2(9Z,12Z)/24:1(15Z)) (SMP0023972, PW024847)

Organism: Homo sapiens
Category: Metabolite Pathway / Metabolic

Description
A triglyceride (TG, triacylglycerol, TAG, or triacylglyceride) is an ester derived from glycerol and three fatty acids. Triglycerides are the main constituents of body fat in humans and other animals, as well as vegetable fat. They are also present in the blood to enable the bidirectional transference of adipose fat and blood glucose from the liver, and are a major component of human skin oils. (Wikipedia) De novo biosynthesis of triglycerides is also known as the phosphatidic acid pathway, and it is mainly associated with the liver and adipose tissue. All membrane-localized enzymes are coloured dark green in the image. First, dihydroxyacetone phosphate (or glycerone phosphate) from glycolysis is used by the cytosolic enzyme glycerol-3-phosphate dehydrogenase [NAD(+)] to synthesize sn-glycerol 3-phosphate. Second, the mitochondrial outer membrane enzyme glycerol-3-phosphate acyltransferase esterifies an acyl-group to the sn-1 position of sn-glycerol 3-phosphate to form 1-acyl-sn-glycerol 3-phosphate (lysophosphatidic acid or LPA). The next three steps are localized to the endoplasmic reticulum membrane. The enzyme 1-acyl-sn-glycerol-3-phosphate acyltransferase converts LPA into phosphatidic acid (1,2-diacyl-sn-glycerol 3-phosphate) by esterifying an acyl-group to the sn-2 position of the glycerol backbone. Next, magnesium-dependent phosphatidate phosphatase catalyzes the conversion of phosphatidic acid into diacylglycerol. Last, the enzyme diacylglycerol O-acyltransferase synthesizes triacylglycerol from diacylglycerol and a fatty acyl-CoA.

Proteins
Glycerol-3-phosphate acyltransferase 1, mitochondrial (GPAM, Q9HCL2); Glycerol-3-phosphate dehydrogenase [NAD(+)], cytoplasmic (GPD1, P21695); 1-acyl-sn-glycerol-3-phosphate acyltransferase alpha (AGPAT1, Q99943); Diacylglycerol O-acyltransferase 1 (DGAT1, O75907); Phosphatidate phosphatase LPIN1 (LPIN1, Q14693)

Metabolites
Coenzyme A; DG(24:1(15Z)/18:2(9Z,12Z)/0:0); Dihydroxyacetone phosphate; Glycerol 3-phosphate; Hydrogen Ion; LPA(24:1(15Z)/0:0); Linoleoyl-CoA; NAD; NADH; Nervonoyl-CoA; PA(24:1(15Z)/18:2(9Z,12Z)); Phosphate; TG(24:1(15Z)/18:2(9Z,12Z)/24:1(15Z)); Water

Reactions and transport
1. NADH + Dihydroxyacetone phosphate + Hydrogen Ion => NAD + Glycerol 3-phosphate; enzyme: Glycerol-3-phosphate dehydrogenase [NAD(+)], cytoplasmic (GPD1)
2. Nervonoyl-CoA + Glycerol 3-phosphate => Coenzyme A + LPA(24:1(15Z)/0:0); enzyme: Glycerol-3-phosphate acyltransferase 1, mitochondrial (GPAM)
3. Linoleoyl-CoA + LPA(24:1(15Z)/0:0) => Coenzyme A + PA(24:1(15Z)/18:2(9Z,12Z)); enzyme: 1-acyl-sn-glycerol-3-phosphate acyltransferase alpha (AGPAT1)
4. Water + PA(24:1(15Z)/18:2(9Z,12Z)) => DG(24:1(15Z)/18:2(9Z,12Z)/0:0) + Phosphate; enzyme: Phosphatidate phosphatase LPIN1 (LPIN1)
5. Nervonoyl-CoA + DG(24:1(15Z)/18:2(9Z,12Z)/0:0) => Coenzyme A + TG(24:1(15Z)/18:2(9Z,12Z)/24:1(15Z)); enzyme: Diacylglycerol O-acyltransferase 1 (DGAT1)

Linked pathways
Glycolysis via Dihydroxyacetone phosphate

References
PMID 18238778, PMID 21873652, PMID 16214399, PMID 8944226, PMID 24549054, PMID 7772607, PMID 14702039, PMID 17974005